Pathway: Metabolic pathways - Paenarthrobacter sp. R1 (part 3 of 7)
KEGG pathway phrz01100
Organism: Paenarthrobacter sp. R1 (Prokaryotes > Bacteria > Actinomycetota > Paenarthrobacter)
The steps and any description are KEGG's general ones. This genome's genes are matched to them by orthology.
Only part of this genome's gene assignments is listed here.

[beta-Oxidation (module M00087, partly present)]
(3) (S)-3-Hydroxyhexadecanoyl-CoA <=> 3-Oxopalmitoyl-CoA. Reaction R04737.
(4) 3-Oxopalmitoyl-CoA <=> Tetradecanoyl-CoA + Acetyl-CoA. Tetradecanoyl-CoA + Acetyl-CoA <=> CoA + 3-Oxopalmitoyl-CoA (R03991, EC 2.3.1.16). Catalysed by acetyl-CoA acyltransferase: QN084_20100.
(5) Tetradecanoyl-CoA <=> trans-Tetradec-2-enoyl-CoA. Tetradecanoyl-CoA + FAD <=> trans-Tetradec-2-enoyl-CoA + FADH2 (R03990, EC 1.3.3.6). Catalysed by acyl-CoA oxidase: QN084_22105.
(6) trans-Tetradec-2-enoyl-CoA <=> (S)-3-Hydroxytetradecanoyl-CoA. (S)-3-Hydroxytetradecanoyl-CoA <=> trans-Tetradec-2-enoyl-CoA + H2O (R04740, EC 4.2.1.17). Catalysed by enoyl-CoA hydratase: QN084_14070.
(7) (S)-3-Hydroxytetradecanoyl-CoA <=> 3-Oxotetradecanoyl-CoA. Reaction R04739.
(8) 3-Oxotetradecanoyl-CoA <=> Lauroyl-CoA + Acetyl-CoA. Lauroyl-CoA + Acetyl-CoA <=> CoA + 3-Oxotetradecanoyl-CoA (R03858, EC 2.3.1.16). Catalysed by acetyl-CoA acyltransferase: QN084_20100.
(9) Lauroyl-CoA <=> 2-trans-Dodecenoyl-CoA. Lauroyl-CoA + FAD <=> 2-trans-Dodecenoyl-CoA + FADH2 (R03857, EC 1.3.3.6). Catalysed by acyl-CoA oxidase: QN084_22105.
(10) 2-trans-Dodecenoyl-CoA <=> (S)-3-Hydroxydodecanoyl-CoA. (S)-3-Hydroxydodecanoyl-CoA <=> 2-trans-Dodecenoyl-CoA + H2O (R04170, EC 4.2.1.17). Catalysed by enoyl-CoA hydratase: QN084_14070.
(11) (S)-3-Hydroxydodecanoyl-CoA <=> 3-Oxododecanoyl-CoA. Reaction R04741.
(12) 3-Oxododecanoyl-CoA <=> Decanoyl-CoA + Acetyl-CoA. Decanoyl-CoA + Acetyl-CoA <=> CoA + 3-Oxododecanoyl-CoA (R04742, EC 2.3.1.16). Catalysed by acetyl-CoA acyltransferase: QN084_20100.
(13) Decanoyl-CoA <=> trans-Dec-2-enoyl-CoA. Decanoyl-CoA + FAD <=> trans-Dec-2-enoyl-CoA + FADH2 (R04754, EC 1.3.3.6). Catalysed by acyl-CoA oxidase: QN084_22105.
(14) trans-Dec-2-enoyl-CoA <=> (S)-Hydroxydecanoyl-CoA. (S)-Hydroxydecanoyl-CoA <=> trans-Dec-2-enoyl-CoA + H2O (R04744, EC 4.2.1.17). Catalysed by enoyl-CoA hydratase: QN084_14070.
(15) (S)-Hydroxydecanoyl-CoA <=> 3-Oxodecanoyl-CoA. Reaction R04743.
(16) 3-Oxodecanoyl-CoA <=> Octanoyl-CoA + Acetyl-CoA. Octanoyl-CoA + Acetyl-CoA <=> CoA + 3-Oxodecanoyl-CoA (R03778, EC 2.3.1.16). Catalysed by acetyl-CoA acyltransferase: QN084_20100.
(17) Octanoyl-CoA <=> trans-Oct-2-enoyl-CoA. Octanoyl-CoA + FAD <=> trans-Oct-2-enoyl-CoA + FADH2 (R03777, EC 1.3.3.6). Catalysed by acyl-CoA oxidase: QN084_22105.
(18) trans-Oct-2-enoyl-CoA <=> (S)-3-Hydroxyoctanoyl-CoA. (S)-3-Hydroxyoctanoyl-CoA <=> trans-Oct-2-enoyl-CoA + H2O (R04746, EC 4.2.1.17). Catalysed by enoyl-CoA hydratase: QN084_14070.
(19) (S)-3-Hydroxyoctanoyl-CoA <=> 3-Oxooctanoyl-CoA. Reaction R04745.
(20) 3-Oxooctanoyl-CoA <=> Hexanoyl-CoA + Acetyl-CoA. Hexanoyl-CoA + Acetyl-CoA <=> CoA + 3-Oxooctanoyl-CoA (R04747, EC 2.3.1.16). Catalysed by acetyl-CoA acyltransferase: QN084_20100.
(21) Hexanoyl-CoA <=> trans-Hex-2-enoyl-CoA. Hexanoyl-CoA + FAD <=> trans-Hex-2-enoyl-CoA + FADH2 (R04751, EC 1.3.3.6). Catalysed by acyl-CoA oxidase: QN084_22105.
(22) trans-Hex-2-enoyl-CoA <=> (S)-Hydroxyhexanoyl-CoA. (S)-Hydroxyhexanoyl-CoA <=> trans-Hex-2-enoyl-CoA + H2O (R04749, EC 4.2.1.17). Catalysed by enoyl-CoA hydratase: QN084_14070.
(23) (S)-Hydroxyhexanoyl-CoA <=> 3-Oxohexanoyl-CoA. Reaction R04748.
(24) 3-Oxohexanoyl-CoA <=> Butanoyl-CoA + Acetyl-CoA. Acetyl-CoA + Butanoyl-CoA <=> CoA + 3-Oxohexanoyl-CoA (R01177, EC 2.3.1.16, 2.3.1.9). Catalysed by acetyl-CoA C-acetyltransferase: QN084_04685, QN084_13925, QN084_17800, QN084_21975, QN084_22115; acetyl-CoA acyltransferase: QN084_20100.
(25) Butanoyl-CoA <=> Crotonoyl-CoA. Butanoyl-CoA + FAD <=> FADH2 + Crotonoyl-CoA (R01175, EC 1.3.3.6). Catalysed by acyl-CoA oxidase: QN084_22105.
(26) Crotonoyl-CoA <=> (S)-3-Hydroxybutanoyl-CoA. (S)-3-Hydroxybutanoyl-CoA <=> Crotonoyl-CoA + H2O (R03026, EC 4.2.1.150, 4.2.1.17). Catalysed by enoyl-CoA hydratase: QN084_14070; short-chain-enoyl-CoA hydratase: QN084_05670.
(27) (S)-3-Hydroxybutanoyl-CoA <=> Acetoacetyl-CoA. Reaction R01975.
(28) Acetoacetyl-CoA <=> Acetyl-CoA. 2 Acetyl-CoA <=> CoA + Acetoacetyl-CoA (R00238, EC 2.3.1.16, 2.3.1.9). Catalysed by acetyl-CoA C-acetyltransferase: QN084_04685, QN084_13925, QN084_17800, QN084_21975, QN084_22115; acetyl-CoA acyltransferase: QN084_20100.

[Methionine biosynthesis, aspartate => homoserine => methionine (module M00017, partly present)]
(1) L-Aspartate <=> 4-Phospho-L-aspartate. Reaction R00480 (QN084_14560), as in step 1 of module M00016.
(2) 4-Phospho-L-aspartate <=> L-Aspartate 4-semialdehyde. Reaction R02291 (asd), as in step 2 of module M00016.
(3) L-Aspartate 4-semialdehyde <=> L-Homoserine. Reaction R01773 (QN084_02920), as in step 3 of module M00018. Alternatively: Reaction R01775 (QN084_02920), as in step 3 of module M00018.
(4) L-Homoserine <=> O-Succinyl-L-homoserine. Succinyl-CoA + L-Homoserine <=> CoA + O-Succinyl-L-homoserine (R01777, EC 2.3.1.46). Catalysed by homoserine O-acetyltransferase/O-succinyltransferase: QN084_18620.
(5) O-Succinyl-L-homoserine <=> L-Cystathionine. O-Succinyl-L-homoserine + L-Cysteine <=> L-Cystathionine + Succinate (R03260, EC 2.5.1.48). Catalysed by cystathionine gamma-synthase: QN084_05030, QN084_15935.
(6) From the product of step 3: L-Homoserine <=> O-Phospho-L-homoserine. Reaction R01771 (thrB), as in step 4 of module M00018.
(7) O-Phospho-L-homoserine <=> L-Cystathionine. Reaction R13363.
(8) L-Cystathionine <=> L-Homocysteine. Reaction R01286.
(9) L-Homocysteine <=> L-Methionine. 5-Methyltetrahydrofolate + L-Homocysteine <=> Tetrahydrofolate + L-Methionine (R00946, EC 2.1.1.13). Catalysed by 5-methyltetrahydrofolate--homocysteine methyltransferase: metH (QN084_09765). Alternatively: 5-Methyltetrahydropteroyltri-L-glutamate + L-Homocysteine <=> Tetrahydropteroyltri-L-glutamate + L-Methionine (R04405, EC 2.1.1.14). Catalysed by 5-methyltetrahydropteroyltriglutamate--homocysteine methyltransferase: QN084_20660.

[Heme biosynthesis, plants and bacteria, glutamate => heme (module M00121, partly present)]
(1) L-Glutamate <=> L-Glutamyl-tRNA(Glu). tRNA(Glu) + L-Glutamate + ATP <=> L-Glutamyl-tRNA(Glu) + Diphosphate + AMP (R05578, EC 6.1.1.17). Catalysed by glutamyl-tRNA synthetase: gltX (QN084_02390), gluQRS (QN084_08710).
(2) L-Glutamyl-tRNA(Glu) <=> (S)-4-Amino-5-oxopentanoate. Reaction R04109 (QN084_03665), as in step 1 of module M00846.
(3) (S)-4-Amino-5-oxopentanoate <=> 5-Aminolevulinate. Reaction R02272 (hemL, QN084_21170), as in step 2 of module M00846.
(4) 5-Aminolevulinate <=> Porphobilinogen. Reaction R00036 (hemB), as in step 3 of module M00846.
(5) Porphobilinogen <=> Hydroxymethylbilane. Reaction R00084 (hemC), as in step 4 of module M00846.
(6) Hydroxymethylbilane <=> Uroporphyrinogen III. Reaction R03165 (QN084_03635, QN084_18255), as in step 5 of module M00846.
(7) Uroporphyrinogen III <=> Coproporphyrinogen III. Uroporphyrinogen III <=> Coproporphyrinogen III + 4 CO2 (R03197, EC 4.1.1.37). Catalysed by uroporphyrinogen decarboxylase: hemE (QN084_03660).
(8) Coproporphyrinogen III <=> Protoporphyrinogen IX. Reaction R03220 or R06895.
(9) Protoporphyrinogen IX <=> Protoporphyrin. Protoporphyrinogen IX + 3 Oxygen <=> Protoporphyrin + 3 Hydrogen peroxide (R03222, EC 1.3.3.4). Catalysed by protoporphyrinogen/coproporphyrinogen III oxidase: hemG (QN084_03655).
(10) Protoporphyrin <=> Heme. Protoporphyrin + Fe2+ <=> Heme + 2 H+ (R00310, EC 4.98.1.1). Catalysed by protoporphyrin/coproporphyrin ferrochelatase: QN084_03645.

[Reductive citrate cycle (Arnon-Buchanan cycle) (module M00173, partly present)]
(1) Acetyl-CoA <=> Pyruvate. Reaction R01196 or R10866.
(2) Pyruvate <=> Phosphoenolpyruvate. ATP + Pyruvate + H2O <=> AMP + Phosphoenolpyruvate + Orthophosphate (R00199, EC 2.7.9.2). Catalysed by pyruvate, water dikinase: ppsA (QN084_20980), ppsA (QN084_21520).
(3) Phosphoenolpyruvate <=> Oxaloacetate. Orthophosphate + Oxaloacetate <=> H2O + Phosphoenolpyruvate + CO2 (R00345, EC 4.1.1.31). Catalysed by phosphoenolpyruvate carboxylase: ppc (QN084_15015).
- Alternative to steps 2-3: Pyruvate <=> Oxaloacetate. ATP + Pyruvate + HCO3- <=> ADP + Orthophosphate + Oxaloacetate (R00344, EC 6.4.1.1). Catalysed by pyruvate carboxylase: QN084_19610.
(4) Oxaloacetate <=> (S)-Malate. Reaction R00342.
(5) (S)-Malate <=> Fumarate. Reaction R01082 (QN084_17890), as in step 9 of module M00009.
(6) Fumarate <=> Succinate. Reaction R02164 (sdhA, QN084_20830, QN084_17630, sdhC), as in step 8 of module M00009.
(7) Succinate <=> Succinyl-CoA. Reaction R00405 (sucD, sucC), as in step 7 of module M00009.
(8) Succinyl-CoA <=> 2-Oxoglutarate. Reaction R01197.
(9) 2-Oxoglutarate <=> Isocitrate. Reaction R00267 (QN084_17455), as in step 3 of module M00009.
(10) Isocitrate <=> cis-Aconitate. Reaction R01900 (acnA), as in step 2 of module M00009.
(11) cis-Aconitate <=> Citrate. Reaction R01325 (acnA), as in step 2 of module M00009.
(12) Citrate <=> (3S)-Citryl-CoA. Reaction R01322.
(13) (3S)-Citryl-CoA <=> Oxaloacetate + Acetyl-CoA. Reaction R00354.

[Riboflavin biosynthesis, plants and bacteria, GTP => riboflavin/FMN/FAD (module M00125, partly present)]
(1) GTP <=> 2,5-Diamino-6-(5-phospho-D-ribosylamino)pyrimidin-4(3H)-one. GTP + 4 H2O <=> Formate + 2,5-Diamino-6-(5-phospho-D-ribosylamino)pyrimidin-4(3H)-one + 2 Orthophosphate (R00425, EC 3.5.4.25). Catalysed by GTP cyclohydrolase II: ribA (QN084_20265).
(2) 2,5-Diamino-6-(5-phospho-D-ribosylamino)pyrimidin-4(3H)-one <=> 5-Amino-6-(5'-phosphoribosylamino)uracil. 2,5-Diamino-6-(5-phospho-D-ribosylamino)pyrimidin-4(3H)-one + H2O <=> 5-Amino-6-(5'-phosphoribosylamino)uracil + Ammonia (R03459, EC 3.5.4.26). Catalysed by diaminohydroxyphosphoribosylaminopyrimidine deaminase / 5-amino-6-(5-phosphoribosylamino)uracil reductase: ribD (QN084_20250).
(3) 5-Amino-6-(5'-phosphoribosylamino)uracil <=> 5-Amino-6-(5'-phospho-D-ribitylamino)uracil. 5-Amino-6-(5'-phospho-D-ribitylamino)uracil + NADP+ <=> 5-Amino-6-(5'-phosphoribosylamino)uracil + NADPH + H+ (R03458, EC 1.1.1.193). Catalysed by diaminohydroxyphosphoribosylaminopyrimidine deaminase / 5-amino-6-(5-phosphoribosylamino)uracil reductase: ribD.
(4) 5-Amino-6-(5'-phospho-D-ribitylamino)uracil <=> 5-Amino-6-(1-D-ribitylamino)uracil. Reaction R07280.
(5) New starting compound: D-Ribulose 5-phosphate <=> L-3,4-Dihydroxybutan-2-one 4-phosphate. D-Ribulose 5-phosphate <=> L-3,4-Dihydroxybutan-2-one 4-phosphate + Formate (R07281, EC 4.1.99.12). Catalysed by 3,4-dihydroxy 2-butanone 4-phosphate synthase: ribB (QN084_20260).
(6) 5-Amino-6-(1-D-ribitylamino)uracil + L-3,4-Dihydroxybutan-2-one 4-phosphate <=> 6,7-Dimethyl-8-(D-ribityl)lumazine. 5-Amino-6-(1-D-ribitylamino)uracil + L-3,4-Dihydroxybutan-2-one 4-phosphate <=> 6,7-Dimethyl-8-(D-ribityl)lumazine + 2 H2O + Orthophosphate (R04457, EC 2.5.1.78). Catalysed by 6,7-dimethyl-8-ribityllumazine synthase: ribH (QN084_20270).
(7) 6,7-Dimethyl-8-(D-ribityl)lumazine <=> Riboflavin. 2 6,7-Dimethyl-8-(D-ribityl)lumazine <=> Riboflavin + 5-Amino-6-(1-D-ribitylamino)uracil (R00066, EC 2.5.1.9). Catalysed by riboflavin synthase: QN084_20255.
(8) Riboflavin <=> FMN. ATP + Riboflavin <=> ADP + FMN (R00549, EC 2.7.1.26). Catalysed by riboflavin kinase / FMN adenylyltransferase: QN084_19060.
(9) FMN <=> FAD. ATP + FMN <=> Diphosphate + FAD (R00161, EC 2.7.7.2). Catalysed by riboflavin kinase / FMN adenylyltransferase: QN084_19060.

[Photorespiration (module M00532, partly present)]
(1) D-Ribulose 1,5-bisphosphate <=> 2-Phosphoglycolate + 3-Phospho-D-glycerate. Reaction R03140.
(2) 2-Phosphoglycolate <=> Glycolate. 2-Phosphoglycolate + H2O <=> Glycolate + Orthophosphate (R01334, EC 3.1.3.18). Catalysed by phosphoglycolate phosphatase: QN084_21825.
(3) Glycolate + Oxygen <=> Glyoxylate + Hydrogen peroxide (R00475, EC 1.1.3.15). Catalysed by glycolate dehydrogenase FAD-linked subunit: QN084_16080.
(4) Hydrogen peroxide => Oxygen. 2 Hydrogen peroxide <=> Oxygen + 2 H2O (R00009, EC 1.11.1.6). Catalysed by catalase: QN084_05130, QN084_21530.
(5) From the product of step 3: Glyoxylate + L-Glutamate <=> 2-Oxoglutarate + Glycine. Glycine + 2-Oxoglutarate <=> Glyoxylate + L-Glutamate (R00372, EC 2.6.1.44). Catalysed by alanine-glyoxylate transaminase / serine-glyoxylate transaminase / serine-pyruvate transaminase: QN084_07375.
- Alternative to step 5: Glyoxylate <=> Glycine. L-Alanine + Glyoxylate <=> Pyruvate + Glycine (R00369, EC 2.6.1.44). Catalysed by alanine-glyoxylate transaminase / serine-glyoxylate transaminase / serine-pyruvate transaminase: QN084_07375.
(6) Glycine <=> L-Serine. Reaction R00945 (glyA), as in step 4 of module M00975.
(7) L-Serine + Glyoxylate <=> Hydroxypyruvate + Glycine (R00588, EC 2.6.1.45). Catalysed by alanine-glyoxylate transaminase / serine-glyoxylate transaminase / serine-pyruvate transaminase: QN084_07375.
(8) Hydroxypyruvate <=> D-Glycerate. D-Glycerate + NAD+ <=> Hydroxypyruvate + NADH + H+ (R01388, EC 1.1.1.26). Catalysed by glyoxylate reductase: QN084_11815.
(9) D-Glycerate <=> 3-Phospho-D-glycerate. Reaction R01514.
(10) From the product of step 7: Glycine <=> Ammonia. Reaction R01221 (gcvP, lpdA, gcvT, gcvH), as in step 4 of module M00621.

[Heme biosynthesis, bacteria, glutamyl-tRNA => coproporphyrin III => heme (module M00926, partly present)]
(1) L-Glutamyl-tRNA(Glu) <=> (S)-4-Amino-5-oxopentanoate. Reaction R04109 (QN084_03665), as in step 1 of module M00846.
(2) (S)-4-Amino-5-oxopentanoate <=> 5-Aminolevulinate. Reaction R02272 (hemL, QN084_21170), as in step 2 of module M00846.
(3) 5-Aminolevulinate <=> Porphobilinogen. Reaction R00036 (hemB), as in step 3 of module M00846.
(4) Porphobilinogen <=> Hydroxymethylbilane. Reaction R00084 (hemC), as in step 4 of module M00846.
(5) Hydroxymethylbilane <=> Uroporphyrinogen III. Reaction R03165 (QN084_03635, QN084_18255), as in step 5 of module M00846.
(6) Uroporphyrinogen III <=> Coproporphyrinogen III. Reaction R03197 (hemE), as in step 7 of module M00121.
(7) Coproporphyrinogen III <=> Coproporphyrin III. Coproporphyrinogen III + 3 Oxygen <=> Coproporphyrin III + 3 Hydrogen peroxide (R04178, EC 1.3.3.15). Catalysed by protoporphyrinogen/coproporphyrinogen III oxidase: hemG.
(8) Coproporphyrin III <=> Fe-coproporphyrin III. Fe-coproporphyrin III + 2 H+ <=> Coproporphyrin III + Fe2+ (R11329, EC 4.99.1.9). Catalysed by protoporphyrin/coproporphyrin ferrochelatase: QN084_03645.
(9) Fe-coproporphyrin III <=> Heme. Reaction R11522.

[Menaquinone biosynthesis, chorismate (+ polyprenyl-PP) => menaquinol (module M00116, partly present)]
(1) Chorismate <=> Isochorismate (R01717, EC 5.4.4.2). Catalysed by menaquinone-specific isochorismate synthase: QN084_05315.
(2) Isochorismate <=> 2-Succinyl-5-enolpyruvyl-6-hydroxy-3-cyclohexene-1-carboxylate. Isochorismate + 2-Oxoglutarate <=> 2-Succinyl-5-enolpyruvyl-6-hydroxy-3-cyclohexene-1-carboxylate + CO2 (R08165, EC 2.2.1.9). Catalysed by 2-succinyl-5-enolpyruvyl-6-hydroxy-3-cyclohexene-1-carboxylate synthase: menD (QN084_05335).
(3) 2-Succinyl-5-enolpyruvyl-6-hydroxy-3-cyclohexene-1-carboxylate <=> (1R,6R)-6-Hydroxy-2-succinylcyclohexa-2,4-diene-1-carboxylate. Reaction R08166.
(4) (1R,6R)-6-Hydroxy-2-succinylcyclohexa-2,4-diene-1-carboxylate <=> 2-Succinylbenzoate. 2-Succinylbenzoate + H2O <=> (1R,6R)-6-Hydroxy-2-succinylcyclohexa-2,4-diene-1-carboxylate (R04031, EC 4.2.1.113). Catalysed by o-succinylbenzoate synthase: QN084_05345.
(5) 2-Succinylbenzoate <=> 2-Succinylbenzoyl-CoA. ATP + 2-Succinylbenzoate + CoA <=> AMP + Diphosphate + 2-Succinylbenzoyl-CoA (R04030, EC 6.2.1.26). Catalysed by o-succinylbenzoate---CoA ligase: QN084_05735.
(6) 2-Succinylbenzoyl-CoA <=> 1,4-Dihydroxy-2-naphthoyl-CoA. 2-Succinylbenzoyl-CoA <=> 1,4-Dihydroxy-2-naphthoyl-CoA + H2O (R07263, EC 4.1.3.36). Catalysed by naphthoate synthase: QN084_05730.
(7) 1,4-Dihydroxy-2-naphthoyl-CoA <=> 1,4-Dihydroxy-2-naphthoate. Reaction R07262.
(8) 1,4-Dihydroxy-2-naphthoate + all-trans-Polyprenyl diphosphate <=> Demethylmenaquinol. all-trans-Polyprenyl diphosphate + 1,4-Dihydroxy-2-naphthoate <=> Demethylmenaquinol + Diphosphate + CO2 (R10757, EC 2.5.1.74). Catalysed by 1,4-dihydroxy-2-naphthoate polyprenyltransferase: QN084_05740.
(9) Demethylmenaquinol <=> Menaquinol. Demethylmenaquinol + S-Adenosyl-L-methionine <=> Menaquinol + S-Adenosyl-L-homocysteine (R09736, EC 2.1.1.163). Catalysed by demethylmenaquinone methyltransferase / 2-methoxy-6-polyprenyl-1,4-benzoquinol methylase: QN084_05310.

[Phenylacetate degradation, phenylaxetate => acetyl-CoA/succinyl-CoA (module M00878, partly present)]
(1) Phenylacetic acid <=> Phenylacetyl-CoA. ATP + Phenylacetic acid + CoA <=> AMP + Diphosphate + Phenylacetyl-CoA (R02539, EC 6.2.1.30). Catalysed by phenylacetate-CoA ligase: paaK (QN084_05630).
(2) Phenylacetyl-CoA <=> 2-(1,2-Epoxy-1,2-dihydrophenyl)acetyl-CoA. Phenylacetyl-CoA + Oxygen + NADPH + H+ <=> 2-(1,2-Epoxy-1,2-dihydrophenyl)acetyl-CoA + H2O + NADP+ (R09838, EC 1.14.13.149). Catalysed by ring-1,2-phenylacetyl-CoA epoxidase subunit PaaA: paaA (QN084_05560); ring-1,2-phenylacetyl-CoA epoxidase subunit PaaB: paaB (QN084_05555); ring-1,2-phenylacetyl-CoA epoxidase subunit PaaC: paaC (QN084_05550); ring-1,2-phenylacetyl-CoA epoxidase subunit PaaD: paaD (QN084_05545); ring-1,2-phenylacetyl-CoA epoxidase subunit PaaE: paaE (QN084_05540).
(3) 2-(1,2-Epoxy-1,2-dihydrophenyl)acetyl-CoA <=> 2-Oxepin-2(3H)-ylideneacetyl-CoA. Reaction R09837.
(4) 2-Oxepin-2(3H)-ylideneacetyl-CoA <=> 3-Oxo-5,6-dehydrosuberyl-CoA semialdehyde. 2-Oxepin-2(3H)-ylideneacetyl-CoA + H2O <=> 3-Oxo-5,6-dehydrosuberyl-CoA semialdehyde (R09836, EC 3.3.2.12). Catalysed by oxepin-CoA hydrolase / 3-oxo-5,6-dehydrosuberyl-CoA semialdehyde dehydrogenase: paaZ (QN084_05645).
(5) 3-Oxo-5,6-dehydrosuberyl-CoA semialdehyde <=> 3-Oxo-5,6-dehydrosuberyl-CoA. 3-Oxo-5,6-dehydrosuberyl-CoA semialdehyde + NADP+ + H2O <=> 3-Oxo-5,6-dehydrosuberyl-CoA + NADPH + H+ (R09820, EC 1.2.1.91). Catalysed by oxepin-CoA hydrolase / 3-oxo-5,6-dehydrosuberyl-CoA semialdehyde dehydrogenase: paaZ.
(6) 3-Oxo-5,6-dehydrosuberyl-CoA <=> 5-Carboxy-2-pentenoyl-CoA. Reaction R09839.
(7) 5-Carboxy-2-pentenoyl-CoA <=> (3S)-3-Hydroxyadipyl-CoA. 5-Carboxy-2-pentenoyl-CoA + H2O <=> (3S)-3-Hydroxyadipyl-CoA (R06942, EC 4.2.1.17). Catalysed by enoyl-CoA hydratase: QN084_14070.
(8) (3S)-3-Hydroxyadipyl-CoA <=> 3-Oxoadipyl-CoA. (3S)-3-Hydroxyadipyl-CoA + NAD+ <=> 3-Oxoadipyl-CoA + NADH + H+ (R06941, EC 1.1.1.157). Catalysed by 3-hydroxybutyryl-CoA dehydrogenase: QN084_05665, QN084_17080.
(9) 3-Oxoadipyl-CoA <=> Succinyl-CoA. Succinyl-CoA + Acetyl-CoA <=> CoA + 3-Oxoadipyl-CoA (R00829, EC 2.3.1.16). Catalysed by acetyl-CoA acyltransferase: QN084_20100.

[Tryptophan biosynthesis, chorismate => tryptophan (module M00023, partly present)]
(1) Chorismate <=> Anthranilate. Chorismate + Ammonia <=> Anthranilate + Pyruvate + H2O (R00985, EC 4.1.3.27). Catalysed by anthranilate synthase component I: QN084_20300. Alternatively: Chorismate + L-Glutamine <=> Anthranilate + Pyruvate + L-Glutamate (R00986, EC 4.1.3.27). Catalysed by anthranilate synthase component I: QN084_20300.
(2) Anthranilate <=> N-(5-Phospho-D-ribosyl)anthranilate. N-(5-Phospho-D-ribosyl)anthranilate + Diphosphate <=> Anthranilate + 5-Phospho-alpha-D-ribose 1-diphosphate (R01073, EC 2.4.2.18). Catalysed by anthranilate phosphoribosyltransferase: trpD (QN084_22465).
(3) N-(5-Phospho-D-ribosyl)anthranilate <=> 1-(2-Carboxyphenylamino)-1-deoxy-D-ribulose 5-phosphate (R03509, EC 5.3.1.24). Catalysed by phosphoribosylanthranilate isomerase: QN084_07495; phosphoribosyl isomerase A: priA.
(4) 1-(2-Carboxyphenylamino)-1-deoxy-D-ribulose 5-phosphate <=> Indoleglycerol phosphate. 1-(2-Carboxyphenylamino)-1-deoxy-D-ribulose 5-phosphate <=> Indoleglycerol phosphate + CO2 + H2O (R03508, EC 4.1.1.48). Catalysed by indole-3-glycerol phosphate synthase: trpC (QN084_20315).
(5) Indoleglycerol phosphate <=> L-Tryptophan. L-Serine + Indoleglycerol phosphate <=> L-Tryptophan + D-Glyceraldehyde 3-phosphate + H2O (R02722, EC 4.2.1.20). Catalysed by tryptophan synthase alpha chain: trpA (QN084_20325); tryptophan synthase beta chain: trpB (QN084_20320).

[De novo pyrimidine biosynthesis, glutamine (+ PRPP) => UMP (module M00051, partly present)]
(1) L-Glutamine <=> Carbamoyl phosphate. 2 ATP + L-Glutamine + HCO3- + H2O <=> 2 ADP + Orthophosphate + L-Glutamate + Carbamoyl phosphate (R00575, EC 6.3.5.5). Catalysed by carbamoyl-phosphate synthase large subunit: carB (QN084_00100); carbamoyl-phosphate synthase small subunit: carA (QN084_00105).
(2) Carbamoyl phosphate <=> N-Carbamoyl-L-aspartate. Carbamoyl phosphate + L-Aspartate <=> Orthophosphate + N-Carbamoyl-L-aspartate (R01397, EC 2.1.3.2). Catalysed by aspartate carbamoyltransferase catalytic subunit: QN084_00120.
(3) N-Carbamoyl-L-aspartate <=> (S)-Dihydroorotate. (S)-Dihydroorotate + H2O <=> N-Carbamoyl-L-aspartate (R01993, EC 3.5.2.3). Catalysed by dihydroorotase: QN084_00115.
(4) (S)-Dihydroorotate <=> Orotate. (S)-Dihydroorotate + Quinone <=> Orotate + Hydroquinone (R01868, EC 1.3.5.2). Catalysed by dihydroorotate dehydrogenase: QN084_22535.
(5) Orotate + 5-Phospho-alpha-D-ribose 1-diphosphate <=> Orotidine 5'-phosphate. Orotidine 5'-phosphate + Diphosphate <=> Orotate + 5-Phospho-alpha-D-ribose 1-diphosphate (R01870, EC 2.4.2.10). Catalysed by orotate phosphoribosyltransferase: pyrE (QN084_14185).
(6) Orotidine 5'-phosphate <=> UMP. Orotidine 5'-phosphate <=> UMP + CO2 (R00965, EC 4.1.1.23). Catalysed by orotidine-5'-phosphate decarboxylase: pyrF (QN084_00095).

[Leucine degradation, leucine => acetoacetate + acetyl-CoA (module M00036, partly present)]
(1) L-Leucine <=> 4-Methyl-2-oxopentanoate. L-Leucine + 2-Oxoglutarate <=> 4-Methyl-2-oxopentanoate + L-Glutamate (R01090, EC 2.6.1.42). Catalysed by branched-chain amino acid aminotransferase: QN084_02405.
(2) 4-Methyl-2-oxopentanoate + Enzyme N6-(lipoyl)lysine => [Dihydrolipoyllysine-residue (2-methylpropanoyl)transferase] S-(3-methylbutanoyl)dihydrolipoyllysine. 4-Methyl-2-oxopentanoate + Thiamin diphosphate <=> 3-Methyl-1-hydroxybutyl-ThPP + CO2 (R07601, EC 1.2.4.4). Catalysed by 2-oxoisovalerate dehydrogenase E1 component subunit alpha: QN084_02595, pdhA (QN084_05435), pdhA (QN084_09130), pdhA (QN084_18845); 2-oxoisovalerate dehydrogenase E1 component subunit beta: QN084_02600, QN084_05430, QN084_09125, QN084_18850; 2-oxoisovalerate dehydrogenase E1 component: QN084_23960. Then: 3-Methyl-1-hydroxybutyl-ThPP + Enzyme N6-(lipoyl)lysine <=> [Dihydrolipoyllysine-residue (2-methylpropanoyl)transferase] S-(3-methylbutanoyl)dihydrolipoyllysine + Thiamin diphosphate (R07602, EC 1.2.4.4). Catalysed by 2-oxoisovalerate dehydrogenase E1 component subunit alpha: QN084_02595, pdhA; 2-oxoisovalerate dehydrogenase E1 component subunit beta: QN084_02600, QN084_05430, QN084_09125, QN084_18850; 2-oxoisovalerate dehydrogenase E1 component: QN084_23960.
(3) [Dihydrolipoyllysine-residue (2-methylpropanoyl)transferase] S-(3-methylbutanoyl)dihydrolipoyllysine <=> 3-Methylbutanoyl-CoA + Enzyme N6-(dihydrolipoyl)lysine. 3-Methylbutanoyl-CoA + Enzyme N6-(dihydrolipoyl)lysine <=> CoA + [Dihydrolipoyllysine-residue (2-methylpropanoyl)transferase] S-(3-methylbutanoyl)dihydrolipoyllysine (R04097, EC 2.3.1.168). Catalysed by 2-oxoisovalerate dehydrogenase E2 component (dihydrolipoyl transacylase): QN084_05425, QN084_09120, QN084_18855.
(4) Enzyme N6-(dihydrolipoyl)lysine <=> Enzyme N6-(lipoyl)lysine. Reaction R07618 (lpdA), as in step 6 of module M00009.
(5) From the product of step 3: 3-Methylbutanoyl-CoA <=> 3-Methylcrotonyl-CoA. Reaction R04095.
(6) 3-Methylcrotonyl-CoA <=> 3-Methylglutaconyl-CoA. ATP + 3-Methylcrotonyl-CoA + HCO3- <=> ADP + Orthophosphate + 3-Methylglutaconyl-CoA (R04138, EC 6.4.1.4). Catalysed by 3-methylcrotonyl-CoA carboxylase alpha subunit: QN084_18875; 3-methylcrotonyl-CoA carboxylase beta subunit: QN084_18870.
(7) 3-Methylglutaconyl-CoA <=> (S)-3-Hydroxy-3-methylglutaryl-CoA. Reaction R02085.
(8) (S)-3-Hydroxy-3-methylglutaryl-CoA <=> Acetoacetate. Reaction R01360.

[Lysine degradation, bacteria, L-lysine => glutarate => succinate/acetyl-CoA (module M00957, partly present)]
(1) L-Lysine <=> 5-Aminopentanamide. L-Lysine + Oxygen <=> 5-Aminopentanamide + CO2 + H2O (R00449, EC 1.13.12.2). Catalysed by lysine 2-monooxygenase: QN084_17535.
(2) 5-Aminopentanamide <=> 5-Aminopentanoate. Reaction R02273.
(3) 5-Aminopentanoate <=> 5-Oxopentanoate. 5-Aminopentanoate + 2-Oxoglutarate <=> 5-Oxopentanoate + L-Glutamate (R02274, EC 2.6.1.48). Catalysed by 4-aminobutyrate aminotransferase / (S)-3-amino-2-methylpropionate transaminase / 5-aminovalerate transaminase: gabT (QN084_05170).
(4) 5-Oxopentanoate <=> Glutarate. 5-Oxopentanoate + NAD+ + H2O <=> Glutarate + NADH + H+ (R02401, EC 1.2.1.20). Catalysed by succinate-semialdehyde dehydrogenase / glutarate-semialdehyde dehydrogenase: QN084_09850, QN084_18015, QN084_20625, QN084_20850, QN084_21200.
(5) Glutarate + 2-Oxoglutarate <=> (S)-2-Hydroxyglutarate + Succinate. Reaction R12216.
(6) (S)-2-Hydroxyglutarate <=> 2-Oxoglutarate. Reaction R12217.
(7) From the product of step 4: Glutarate <=> Glutaryl-CoA. Reaction R13035.
(8) Glutaryl-CoA <=> Crotonoyl-CoA. Glutaryl-CoA + Electron-transferring flavoprotein <=> Crotonoyl-CoA + Reduced electron-transferring flavoprotein + CO2 (R02488, EC 1.3.8.6). Catalysed by glutaryl-CoA dehydrogenase: QN084_13755, QN084_14100, QN084_14965, QN084_18755.
(9) Crotonoyl-CoA <=> (S)-3-Hydroxybutanoyl-CoA. Reaction R03026 (QN084_14070, QN084_05670), as in step 26 of module M00087.
(10) (S)-3-Hydroxybutanoyl-CoA <=> Acetoacetyl-CoA. Reaction R01975.
(11) Acetoacetyl-CoA <=> Acetyl-CoA. Reaction R00238 (QN084_04685, QN084_13925, QN084_17800, QN084_21975, QN084_22115, QN084_20100), as in step 28 of module M00087.

[Thiamine biosynthesis, prokaryotes, AIR (+ DXP/glycine) => TMP/TPP (module M00895, partly present)]
(1) Sulfur-carrier protein <=> Adenylyl-[sulfur-carrier protein]. Reaction R07459.
(2) Adenylyl-[sulfur-carrier protein] <=> Thiocarboxy-[sulfur-carrier protein]. Reaction R07461.
(3) New starting compound: Glycine <=> Iminoglycine. Glycine + Oxygen <=> Iminoglycine + Hydrogen peroxide (R07463, EC 1.4.3.19). Catalysed by glycine oxidase: thiO (QN084_03700).
(4) 1-Deoxy-D-xylulose 5-phosphate + Iminoglycine + Thiocarboxy-[sulfur-carrier protein] <=> 2-[(2R,5Z)-2-Carboxy-4-methylthiazol-5(2H)-ylidene]ethyl phosphate. 1-Deoxy-D-xylulose 5-phosphate + Iminoglycine + Thiocarboxy-[sulfur-carrier protein] <=> 2-[(2R,5Z)-2-Carboxy-4-methylthiazol-5(2H)-ylidene]ethyl phosphate + Sulfur-carrier protein + 2 H2O (R10247, EC 2.8.1.10). Catalysed by thiazole synthase: QN084_03690.
(5) 2-[(2R,5Z)-2-Carboxy-4-methylthiazol-5(2H)-ylidene]ethyl phosphate <=> 2-(2-Carboxy-4-methylthiazol-5-yl)ethyl phosphate. Reaction R09977.
(6) New starting compound: Aminoimidazole ribotide <=> 4-Amino-2-methyl-5-(phosphooxymethyl)pyrimidine. Aminoimidazole ribotide + S-Adenosyl-L-methionine <=> 4-Amino-2-methyl-5-(phosphooxymethyl)pyrimidine + 5'-Deoxyadenosine + L-Methionine + Formate + CO (R03472, EC 4.1.99.17). Catalysed by phosphomethylpyrimidine synthase: thiC (QN084_01445).
(7) 4-Amino-2-methyl-5-(phosphooxymethyl)pyrimidine <=> 4-Amino-5-hydroxymethyl-2-methylpyrimidine diphosphate. ATP + 4-Amino-2-methyl-5-(phosphooxymethyl)pyrimidine <=> ADP + 4-Amino-5-hydroxymethyl-2-methylpyrimidine diphosphate (R04509, EC 2.7.4.7). Catalysed by hydroxymethylpyrimidine/phosphomethylpyrimidine kinase: thiD (QN084_00565).
(8) 4-Amino-5-hydroxymethyl-2-methylpyrimidine diphosphate + 2-(2-Carboxy-4-methylthiazol-5-yl)ethyl phosphate <=> Thiamin monophosphate. 4-Amino-5-hydroxymethyl-2-methylpyrimidine diphosphate + 2-(2-Carboxy-4-methylthiazol-5-yl)ethyl phosphate <=> Thiamin monophosphate + Diphosphate + CO2 (R10712, EC 2.5.1.3). Catalysed by thiamine-phosphate pyrophosphorylase: thiE (QN084_03705).
(9) Thiamin monophosphate <=> Thiamin diphosphate. ATP + Thiamin monophosphate <=> ADP + Thiamin diphosphate (R00617, EC 2.7.4.16). Catalysed by thiamine-monophosphate kinase: thiL (QN084_02315).

[Glyoxylate cycle (module M00012, partly present)]
(1) Acetyl-CoA + Oxaloacetate <=> Citrate. Reaction R00351 (QN084_03855, QN084_19490), as in step 1 of module M00009.
(2) Citrate <=> cis-Aconitate. Reaction R01325 (acnA), as in step 2 of module M00009.
(3) cis-Aconitate <=> Isocitrate. Reaction R01900 (acnA), as in step 2 of module M00009.
(4) Isocitrate <=> Glyoxylate. Isocitrate <=> Succinate + Glyoxylate (R00479, EC 4.1.3.1). Catalysed by isocitrate/methylisocitrate lyase: aceA.
(5) Acetyl-CoA + Glyoxylate <=> (S)-Malate. (S)-Malate + CoA <=> Acetyl-CoA + H2O + Glyoxylate (R00472, EC 2.3.3.9). Catalysed by malate synthase: aceB (QN084_06910), aceB (QN084_14790).
(6) (S)-Malate <=> Oxaloacetate. Reaction R00342.

[Trehalose biosynthesis, D-glucose-1P => trehalose (module M00565, partly present)]
(1) D-Glucose 1-phosphate <=> ADP-glucose. ATP + D-Glucose 1-phosphate <=> Diphosphate + ADP-glucose (R00948, EC 2.7.7.27). Catalysed by glucose-1-phosphate adenylyltransferase: glgC (QN084_22095).
(2) ADP-glucose <=> Amylose. Reaction R02421.
(3) Amylose <=> Starch (R02110, EC 2.4.1.18). Catalysed by 1,4-alpha-glucan branching enzyme: QN084_16050.
(4) Starch <=> Maltodextrin. Starch + n H2O <=> (n+1) Maltodextrin (R11261, EC 3.2.1.68). Catalysed by isoamylase: glgX (QN084_01010), glgX (QN084_04355).
(5) Maltodextrin <=> 1-alpha-D-[(1->4)-alpha-D-Glucosyl](n-1)-alpha-D-glucopyranoside (R01824, EC 5.4.99.15). Catalysed by (1->4)-alpha-D-glucan 1-alpha-D-glucosylmutase: treY (QN084_04350).
(6) 1-alpha-D-[(1->4)-alpha-D-Glucosyl](n-1)-alpha-D-glucopyranoside <=> alpha,alpha-Trehalose. 1-alpha-D-[(1->4)-alpha-D-Glucosyl](n-1)-alpha-D-glucopyranoside + H2O <=> alpha,alpha-Trehalose + Maltodextrin (R11256, EC 3.2.1.141). Catalysed by maltooligosyltrehalose trehalohydrolase: treZ (QN084_04345).

[NAD biosynthesis, tryptophan => quinolinate => NAD (module M00912, partly present)]
(1) L-Tryptophan <=> L-Formylkynurenine. L-Tryptophan + Oxygen <=> L-Formylkynurenine (R00678, EC 1.13.11.11). Catalysed by tryptophan 2,3-dioxygenase: kynA (QN084_21710).
